Pyruvate metabolism in Corynebacterium diphtheriae bv. mitis str. ISS 3319
Subsystem of 1450520.3 (emmamglass/ProbioticsAndWomensHealth), a genome-scale metabolic model of Corynebacterium diphtheriae bv. mitis str. ISS 3319. It holds 10 reactions and 16 genes.
The model file names no subsystems; reactions are grouped by the subsystem or pathway that their identifiers have in BiGG, VMH, KEGG or MetaCyc, so a group may be only a fragment of its pathway.
The model names genes by KEGG entries, such as cdp:CD241_1478. These are probably homologs, not this organism's own genes.

reaction | equation | compartment | EC | gene rule | PMID
Acylphosphatase | Acetylphosphate + H2O → Phosphate + Acetate + H+ | cytosol | 3.6.1.7 | cdp:CD241_1478 or pecq:AD017_30410 | -
Pyruvate:Ubiquinone Oxidoreductase | Ferricytochrome b1 + H2O + Pyruvate ⇌ Ferrocytochrome b1 + CO2 + Acetate + 2 H+ | cytosol | 1.2.5.1 | cda:CDHC04_1831 | -
'malic' enzyme | NAD + L-Malate ⇌ NADH + CO2 + Pyruvate | cytosol | 1.1.1.38, 1.1.1.39 | oxy:HCG48_17750 | -
Pyruvate Formate Lyase | CoA + Pyruvate ⇌ Acetyl-CoA + Formate | cytosol | 2.3.1.54 | cdip:ERS451417_00304 or cdp:CD241_0319 | -
Acetyl-CoA hydrolase | H2O + Acetyl-CoA → CoA + Acetate + H+ | cytosol | 3.1.2.1 | wvi:Weevi_0491 | -
NTP:pyruvate O2-phosphotransferase | NTP + Pyruvate ⇌ NDP + Phosphoenolpyruvate + H+ | cytosol | 2.7.1.40 | cdp:CD241_1491 | -
Phosphoenolpyruvate Carboxylase | H2O + CO2 + Phosphoenolpyruvate ⇌ Phosphate + Oxaloacetate + H+ | cytosol | 4.1.1.31 | cdip:ERS451417_01037 | -
(S)-Malate:(acceptor) oxidoreductase | FAD + L-Malate ⇌ Oxaloacetate + FADH2 | cytosol | 1.1.5.4 | cds:CDC7B_1494 | -
(R)-S-Lactoylglutathione methylglyoxal-lyase (isomerizing) | (R)-S-Lactoylglutathione ⇌ 2-Oxopropanal + GSH | cytosol | 4.4.1.5 | rtn:A6122_0786 or meto:CIT02_00060 | -
Glyoxalase Ii | H2O + (R)-S-Lactoylglutathione ⇌ D-Lactate + GSH + H+ | cytosol | 3.1.2.6 | bhu:bhn_I1455 or cdh:CDB402_1262 or glo:Glov_3342 or haxi:HAALTHF_35130n | -